A KEGG organism pathway
Organism: Streptomyces sp. RPA4-2 (Prokaryotes > Bacteria > Actinomycetota > Streptomyces)
Projected from a reference pathway through KEGG orthologs, so not all of it need apply to this organism.

[Reaction sequence 1 (genes listed for only part of it)]
(1) Hydroxyproline <=> cis-4-Hydroxy-D-proline. Reaction R03296. No gene is listed for this step.
(2) cis-4-Hydroxy-D-proline => 1-Pyrroline-4-hydroxy-2-carboxylate. cis-4-Hydroxy-D-proline + Acceptor <=> 1-Pyrroline-4-hydroxy-2-carboxylate + Reduced acceptor (R11428, EC 1.5.99.-). Catalysed by D-hydroxyproline dehydrogenase subunit beta: HEP85_32825; D-hydroxyproline dehydrogenase subunit alpha: HEP85_32835.
(3) 1-Pyrroline-4-hydroxy-2-carboxylate => 2,5-Dioxopentanoate. 1-Pyrroline-4-hydroxy-2-carboxylate + H2O <=> 2,5-Dioxopentanoate + Ammonia (R02280, EC 3.5.4.22). Catalysed by 1-pyrroline-4-hydroxy-2-carboxylate deaminase: HEP85_32840.
(4) 2,5-Dioxopentanoate => 2-Oxoglutarate. 2,5-Dioxopentanoate + NADP+ + H2O <=> 2-Oxoglutarate + NADPH + H+ (R00264, EC 1.2.1.26). Catalysed by 2,5-dioxopentanoate dehydrogenase: HEP85_34640.

[Further reactions]
* cis-4-Hydroxy-D-proline => 1-Pyrroline-4-hydroxy-2-carboxylate. cis-4-Hydroxy-D-proline + Oxygen <=> 1-Pyrroline-4-hydroxy-2-carboxylate + Hydrogen peroxide (R04221, EC 1.4.3.3). Catalysed by D-amino-acid oxidase: HEP85_33270.
* D-Arginine => D-Ornithine. D-Arginine + H2O <=> D-Ornithine + Urea (R02458, EC 3.5.3.10). Catalysed by guanidinobutyrase / D-arginase: speB (HEP85_15380).
* D-Ornithine => 5-Amino-2-oxopentanoic acid. D-Ornithine + H2O + Oxygen <=> 5-Amino-2-oxopentanoic acid + Ammonia + Hydrogen peroxide (R02457, EC 1.4.3.3). Catalysed by D-amino-acid oxidase: HEP85_33270.
* D-Arginine => 5-Guanidino-2-oxopentanoate. D-Arginine + H2O + Oxygen <=> 5-Guanidino-2-oxopentanoate + Ammonia + Hydrogen peroxide (R02923, EC 1.4.3.3). Catalysed by D-amino-acid oxidase: HEP85_33270.
* L-Alanine <=> D-Alanine (R00401, EC 5.1.1.1). Catalysed by alanine racemase: alr (HEP85_24160).
* D-Alanine => D-Alanyl-D-alanine. ATP + 2 D-Alanine <=> ADP + Orthophosphate + D-Alanyl-D-alanine (R01150, EC 6.3.2.4). Catalysed by D-alanine-D-alanine ligase: HEP85_28385.
* D-Glutamine => D-Glutamate. D-Glutamine + H2O <=> D-Glutamate + Ammonia (R01579, EC 3.5.1.2). Catalysed by glutaminase: HEP85_04770; phosphoribosylformylglycinamidine synthase subunit PurQ / glutaminase: purQ (HEP85_19725).
* D-Glutamate => UDP-N-acetylmuramoyl-L-alanyl-D-glutamate. ATP + UDP-N-acetylmuramoyl-L-alanine + D-Glutamate <=> ADP + Orthophosphate + UDP-N-acetylmuramoyl-L-alanyl-D-glutamate (R02783, EC 6.3.2.9). Catalysed by UDP-N-acetylmuramoylalanine--D-glutamate ligase: murD (HEP85_11695).
* L-Glutamate <=> D-Glutamate (R00260, EC 5.1.1.3). Catalysed by glutamate racemase: HEP85_05490.
* D-Cysteine => Pyruvate. D-Cysteine + H2O <=> Hydrogen sulfide + Ammonia + Pyruvate (R01874, EC 4.4.1.15). Catalysed by D-cysteine desulfhydrase: HEP85_06670.
* L-Proline <=> D-Proline (R01255, EC 5.1.1.4). Catalysed by proline racemase: HEP85_32845.
* D-Proline => 1-Pyrroline-2-carboxylate. D-Proline + Oxygen <=> 1-Pyrroline-2-carboxylate + Hydrogen peroxide (R02894, EC 1.4.3.3). Catalysed by D-amino-acid oxidase: HEP85_33270.
* LL-2,6-Diaminoheptanedioate <=> meso-2,6-Diaminoheptanedioate (R02735, EC 5.1.1.7). Catalysed by diaminopimelate epimerase: dapF (HEP85_29440).
* meso-2,6-Diaminoheptanedioate => L-Lysine. meso-2,6-Diaminoheptanedioate <=> L-Lysine + CO2 (R00451, EC 4.1.1.20). Catalysed by diaminopimelate decarboxylase: lysA (HEP85_05040), HEP85_16980, lysA (HEP85_27315), HEP85_33635, lysA (HEP85_34975).

The pathway described above: D-Amino acid metabolism - Streptomyces sp. RPA4-2
KEGG pathway srpz00470
Class: Metabolism > Metabolism of other amino acids
